filtered-Reactions.tbl (DriesClose/Validation-PaRMMoSaHN): ethylene glycol biosynthesis (engineered)
Organism: an organism or community that the file does not name
5 reactions and 6 genes.

reaction | equation | compartment | EC | gene rule | PMID
rxn00536_c0: Ethanol:NADP+ oxidoreductase | NADP + Ethanol <-> H+ + NADPH + Acetaldehyde | cytosol | 1.1.1.2 | MAHDIM_12250 | -
rxn00765_c0: Glycerol:NADP+ oxidoreductase | NADP + Glycerol <-> H+ + NADPH + D-Glyceraldehyde | cytosol | 1.1.1.21, 1.1.1.139 | MAHDIM_01965 or MAHDIM_02315 or MAHDIM_07010 or MAHDIM_10890 or MAHDIM_12250 | -
rxn01753_c0: D-Xylonate hydro-lyase | D-Xylonate -> H2O + 2-Dehydro-3-deoxy-D-xylonate | cytosol | 4.2.1.82 | MAHDIM_06890 | -
rxn01939_c0: indole-3-ethanol:NADP+ oxidoreductase | NADP + Tryptophol <-> H+ + NADPH + Indoleacetaldehyde | cytosol | 1.1.1.2 | MAHDIM_12250 | -
rxn03546_c0: 6-Hydroxyhexanoate:NADP+ oxidoreductase | NADP + 6-Hydroxyhexanoate <-> H+ + NADPH + 6-Oxohexanoate | cytosol | 1.1.1.2 | MAHDIM_12250 | -

Genes: MAHDIM_12250, MAHDIM_01965, MAHDIM_02315, MAHDIM_07010, MAHDIM_10890, MAHDIM_06890